Purine catabolism in Staphylococcus aureus M0350
Subsystem of AGORA2 Staphylococcus aureus M0350, a genome-scale metabolic model of Staphylococcus aureus M0350, version 2.01. It holds 10 reactions and 9 genes.

1. 5aizc decarboxylase (5AIZCDC), EC 4.1.1.21
   5-amino-1-(5-phospho-D-ribosyl)imidazole-4-carboxylate + proton → 5-amino-1-(5-phospho-D-ribosyl)imidazole + Carbon dioxide  (cytosol)
   Genes: (UGU_RS12005 and UGU_RS12000) or UGU_RS12005 or UGU_RS12000

2. adenosine hydrolase (ADNUC), EC 3.2.2.8
   Adenosine + Water → Adenine + D-ribose  (cytosol)
   Genes: UGU_RS08125

3. Purine-Nucleoside Phosphorylase (Deoxyadenosine) (PUNP2), EC 2.4.2.1
   2-deoxyadenosine + hydrogenphosphate ⇌ 2-Deoxy-D-ribose 1-phosphate + Adenine  (cytosol)
   Genes: UGU_RS07600 or UGU_RS17770

4. Purine-Nucleoside Phosphorylase (Deoxyguanosine) (PUNP4), EC 2.4.2.1, 2.4.2.4
   Deoxyguanosine + hydrogenphosphate ⇌ 2-Deoxy-D-ribose 1-phosphate + Guanine  (cytosol)
   Genes: UGU_RS17770 or UGU_RS07600

5. Purine-Nucleoside Phosphorylase (Deoxyinosine) (PUNP6), EC 2.4.2.1, 2.4.2.4
   Deoxyinosine + hydrogenphosphate ⇌ 2-Deoxy-D-ribose 1-phosphate + Hypoxanthine  (cytosol)
   Genes: UGU_RS07600 or UGU_RS17770

6. Purine-Nucleoside Phosphorylase (Inosine) (PUNP5), EC 2.4.2.1, 2.4.2.15
   Inosine + hydrogenphosphate ⇌ Hypoxanthine + alpha-D-Ribose 1-phosphate  (cytosol)
   Genes: UGU_RS07600 or UGU_RS17770

7. Purine-Nucleoside Phosphorylase (Guanosine) (PUNP3), EC 2.4.2.1, 2.4.2.15
   Guanosine + hydrogenphosphate ⇌ Guanine + alpha-D-Ribose 1-phosphate  (cytosol)
   Genes: UGU_RS17770 or UGU_RS07600

8. 5-Nucleotidase (IMP) (NTD11), EC 3.1.3.5, 3.1.3.99
   Water + IMP → Inosine + hydrogenphosphate  (cytosol)
   Genes: UGU_RS07105

9. xanthine phosphoribosyltransferase (XPPT), EC 2.4.2.22, 2.4.2.8
   5-Phospho-alpha-D-ribose 1-diphosphate + Xanthine → Diphosphate + Xanthosine 5-phosphate  (cytosol)
   Genes: 1158523.3.943.peg

10. Xanthine phosphoribosyltransferase, reversible (XPPTr), EC 2.4.2.22, 2.4.2.8
   Diphosphate + Xanthosine 5-phosphate ⇌ 5-Phospho-alpha-D-ribose 1-diphosphate + Xanthine  (cytosol)
   Genes: UGU_RS09315 or UGU_RS08820